# Pentose phosphate pathway - Zymomonas mobilis subsp. mobilis NRRL B-12526
KEGG pathway zmr00030
Organism: Zymomonas mobilis subsp. mobilis NRRL B-12526 (Prokaryotes > Bacteria > Alphaproteobacteria > Zymomonas)
Derived from the reference map by orthology, which does not show that the pathway is active here.
Class: Metabolism > Carbohydrate metabolism

## Entner-Doudoroff pathway, glucose-6P => glyceraldehyde-3P + pyruvate (module M00008, complete in this genome)
(1) beta-D-Glucose 6-phosphate => D-Glucono-1,5-lactone 6-phosphate. beta-D-Glucose 6-phosphate + NADP+ <=> D-Glucono-1,5-lactone 6-phosphate + NADPH + H+ (R02736, EC 1.1.1.363, 1.1.1.49). Catalysed by glucose-6-phosphate 1-dehydrogenase: zwf (A254_00896).
(2) D-Glucono-1,5-lactone 6-phosphate => 6-Phospho-D-gluconate. D-Glucono-1,5-lactone 6-phosphate + H2O <=> 6-Phospho-D-gluconate (R02035, EC 3.1.1.31). Catalysed by 6-phosphogluconolactonase: pgl (A254_01665).
(3) 6-Phospho-D-gluconate => 2-Dehydro-3-deoxy-6-phospho-D-gluconate. 6-Phospho-D-gluconate <=> 2-Dehydro-3-deoxy-6-phospho-D-gluconate + H2O (R02036, EC 4.2.1.12). Catalysed by phosphogluconate dehydratase: A254_00895.
(4) 2-Dehydro-3-deoxy-6-phospho-D-gluconate <=> D-Glyceraldehyde 3-phosphate + Pyruvate (R05605, EC 4.1.2.14). Catalysed by 2-dehydro-3-deoxyphosphogluconate aldolase / (4S)-4-hydroxy-2-oxoglutarate aldolase: eda (A254_00320).

## Pentose phosphate pathway (Pentose phosphate cycle) (module M00004, partly present)
(1) beta-D-Glucose 6-phosphate => D-Glucono-1,5-lactone 6-phosphate. Reaction R02736 (zwf), as in step 1 of module M00008. Alternatively: beta-D-Glucose 6-phosphate + NAD+ <=> D-Glucono-1,5-lactone 6-phosphate + NADH + H+ (R10907, EC 1.1.1.363). Catalysed by glucose-6-phosphate 1-dehydrogenase: zwf.
(2) D-Glucono-1,5-lactone 6-phosphate => 6-Phospho-D-gluconate. Reaction R02035 (pgl), as in step 2 of module M00008.
(3) 6-Phospho-D-gluconate => D-Ribulose 5-phosphate. Reaction R01528 or R10221. No gene is listed for this step.
(4) D-Ribulose 5-phosphate <=> D-Xylulose 5-phosphate (R01529, EC 5.1.3.1). Catalysed by ribulose-phosphate 3-epimerase: rpe (A254_01188).
(5) From the product of step 3: D-Ribulose 5-phosphate <=> D-Ribose 5-phosphate. D-Ribose 5-phosphate <=> D-Ribulose 5-phosphate (R01056, EC 5.3.1.6). Catalysed by ribose 5-phosphate isomerase B: rpiB (A254_00134).
(6) D-Ribose 5-phosphate + D-Xylulose 5-phosphate <=> Sedoheptulose 7-phosphate + D-Glyceraldehyde 3-phosphate. Sedoheptulose 7-phosphate + D-Glyceraldehyde 3-phosphate <=> D-Ribose 5-phosphate + D-Xylulose 5-phosphate (R01641, EC 2.2.1.1). Catalysed by transketolase: tktA (A254_01060).
(7) Sedoheptulose 7-phosphate + D-Glyceraldehyde 3-phosphate <=> D-Erythrose 4-phosphate + D-Fructose 6-phosphate. Reaction R08575. No gene is listed for this step.
(8) D-Erythrose 4-phosphate + D-Xylulose 5-phosphate <=> D-Fructose 6-phosphate + D-Glyceraldehyde 3-phosphate. D-Fructose 6-phosphate + D-Glyceraldehyde 3-phosphate <=> D-Erythrose 4-phosphate + D-Xylulose 5-phosphate (R01067, EC 2.2.1.1). Catalysed by transketolase: tktA.
(9) D-Fructose 6-phosphate <=> alpha-D-Glucose 6-phosphate. alpha-D-Glucose 6-phosphate <=> D-Fructose 6-phosphate (R13199, EC 5.3.1.9). Catalysed by glucose-6-phosphate isomerase: pgi (A254_00122).
(10) alpha-D-Glucose 6-phosphate <=> beta-D-Glucose 6-phosphate (R02739, EC 5.3.1.9). Catalysed by glucose-6-phosphate isomerase: pgi.

## Further reactions
- D-Fructose 1,6-bisphosphate <=> D-Glyceraldehyde 3-phosphate. D-Fructose 1,6-bisphosphate <=> Glycerone phosphate + D-Glyceraldehyde 3-phosphate (R01068, EC 4.1.2.13). Catalysed by fructose-bisphosphate aldolase, class II: fba (A254_01782); fructose-bisphosphate aldolase, class I: fbaB (A254_01057).
- D-Ribose 5-phosphate <=> 5-Phospho-alpha-D-ribose 1-diphosphate. ATP + D-Ribose 5-phosphate <=> AMP + 5-Phospho-alpha-D-ribose 1-diphosphate (R01049, EC 2.7.6.1). Catalysed by ribose-phosphate pyrophosphokinase: prs (A254_01628).
- D-Fructose 1,6-bisphosphate => D-Fructose 6-phosphate. D-Fructose 1,6-bisphosphate + H2O <=> D-Fructose 6-phosphate + Orthophosphate (R00762, EC 3.1.3.11). Catalysed by fructose-1,6-bisphosphatase II / sedoheptulose-1,7-bisphosphatase: glpX (A254_00791).
- alpha-D-Glucose 6-phosphate <=> beta-D-Fructose 6-phosphate (R02740, EC 5.3.1.9). Catalysed by glucose-6-phosphate isomerase: pgi.
- D-Gluconic acid => 6-Phospho-D-gluconate. ATP + D-Gluconic acid <=> ADP + 6-Phospho-D-gluconate (R01737, EC 2.7.1.12). Catalysed by gluconokinase: gntK (A254_01409).
- D-Glucose => D-Glucono-1,5-lactone. D-Glucose + Quinone <=> D-Glucono-1,5-lactone + Hydroquinone (R00305, EC 1.1.5.9). Catalysed by glucose dehydrogenase: A254_00511.
- D-Glucono-1,5-lactone => D-Gluconic acid. D-Glucono-1,5-lactone + H2O <=> D-Gluconic acid (R01519, EC 3.1.1.17). Catalysed by gluconolactonase: gnl (A254_01510).

## Modules complete in this genome
- PRPP biosynthesis, ribose-5P => PRPP (M00005)
- Entner-Doudoroff pathway, glucose-6P => glyceraldehyde-3P + pyruvate (M00008)
